Peptide metabolism in Homo sapiens (part 1 of 2)
Subsystem of ecModel (SysBioChalmers/EnzymeConstrained_humanModels), a genome-scale metabolic model of Homo sapiens. It holds 484 reactions.

1. Metabolism (Formation/Degradation) of AlaArgCys (ALAARGCYSr)
   2 H2O + Alanyl-Arginyl-Cysteine -> alanine + arginine + cysteine  (cytosol)

2. Metabolism (Formation/Degradation) of AlaArgCys (reversible) (ALAARGCYSr_REV)
   alanine + arginine + cysteine -> 2 H2O + Alanyl-Arginyl-Cysteine  (cytosol)

3. Metabolism (Formation/Degradation) of AlaArgGly (reversible) (ALAARGGLYr_REV)
   alanine + arginine + glycine -> 2 H2O + Alanyl-Arginyl-Glycine  (cytosol)

4. Metabolism (Formation/Degradation) of AlaArgGly (ALAARGGLYr)
   2 H2O + Alanyl-Arginyl-Glycine -> alanine + arginine + glycine  (cytosol)

5. Metabolism (Formation/Degradation) of AlaAsnLeu (reversible) (ALAASNLEUr_REV)
   alanine + asparagine + leucine -> 2 H2O + Alanyl-Asparaginyl-Leucine  (cytosol)

6. Metabolism (Formation/Degradation) of AlaAsnLeu (ALAASNLEUr)
   2 H2O + Alanyl-Asparaginyl-Leucine -> alanine + asparagine + leucine  (cytosol)

7. Metabolism (Formation/Degradation) of AlaGlyLys (reversible) (ALAGLYLYSr_REV)
   alanine + glycine + lysine -> 2 H2O + Alanyl-Glycyl-Lysine  (cytosol)

8. Metabolism (Formation/Degradation) of AlaGlyLys (ALAGLYLYSr)
   2 H2O + Alanyl-Glycyl-Lysine -> alanine + glycine + lysine  (cytosol)

9. Metabolism (Formation/Degradation) of AlaHisAla (reversible) (ALAHISALAr_REV)
   2 alanine + histidine -> 2 H2O + Alanyl-Histidyl-Alanine  (cytosol)

10. Metabolism (Formation/Degradation) of AlaHisAla (ALAHISALAr)
   2 H2O + Alanyl-Histidyl-Alanine -> 2 alanine + histidine  (cytosol)

11. Metabolism (Formation/Degradation) of AlaLysThr (reversible) (ALALYSTHRr_REV)
   alanine + lysine + threonine -> 2 H2O + Alanyl-Lysine-Threonine  (cytosol)

12. Metabolism (Formation/Degradation) of AlaLysThr (ALALYSTHRr)
   2 H2O + Alanyl-Lysine-Threonine -> alanine + lysine + threonine  (cytosol)

13. Metabolism (Formation/Degradation) of ArgAlaPhe (reversible) (ARGALAPHEr_REV)
   alanine + arginine + phenylalanine -> 2 H2O + Arginyl-Alanine-Phenylalanine  (cytosol)

14. Metabolism (Formation/Degradation) of ArgAlaPhe (ARGALAPHEr)
   2 H2O + Arginyl-Alanine-Phenylalanine -> alanine + arginine + phenylalanine  (cytosol)

15. Metabolism (Formation/Degradation) of ArgAlaThr (reversible) (ARGALATHRr_REV)
   alanine + arginine + threonine -> 2 H2O + Arginyl-Alanyl-Threonine  (cytosol)

16. Metabolism (Formation/Degradation) of ArgAlaThr (ARGALATHRr)
   2 H2O + Arginyl-Alanyl-Threonine -> alanine + arginine + threonine  (cytosol)

17. Metabolism (Formation/Degradation) of AspAlaArg (reversible) (ASPALAARGr_REV)
   alanine + arginine + aspartate -> 2 H2O + Asparaginyl-Alanyl-Arginine  (cytosol)

18. Metabolism (Formation/Degradation) of AspAlaArg (ASPALAARGr)
   2 H2O + Asparaginyl-Alanyl-Arginine -> alanine + arginine + aspartate  (cytosol)

19. Metabolism (Formation/Degradation) of GluTrpAla (reversible) (GLUTRPALAr_REV)
   alanine + glutamate + tryptophan -> 2 H2O + Glutamyl-Tryptophanyl-Alanine  (cytosol)

20. Metabolism (Formation/Degradation) of GluTrpAla (GLUTRPALAr)
   2 H2O + Glutamyl-Tryptophanyl-Alanine -> alanine + glutamate + tryptophan  (cytosol)

21. Metabolism (Formation/Degradation) of HisGlnAla (reversible) (HISGLNALAr_REV)
   alanine + glutamine + histidine -> 2 H2O + Histidyl-Glutaminyl-Alanine  (cytosol)

22. Metabolism (Formation/Degradation) of HisGlnAla (HISGLNALAr)
   2 H2O + Histidyl-Glutaminyl-Alanine -> alanine + glutamine + histidine  (cytosol)

23. Metabolism (Formation/Degradation) of HisLysAla (reversible) (HISLYSALAr_REV)
   alanine + histidine + lysine -> 2 H2O + Histidyl-Lysyl-Alanine  (cytosol)

24. Metabolism (Formation/Degradation) of HisLysAla (HISLYSALAr)
   2 H2O + Histidyl-Lysyl-Alanine -> alanine + histidine + lysine  (cytosol)

25. Metabolism (Formation/Degradation) of LeuAlaArg (reversible) (LEUALAARGr_REV)
   alanine + arginine + leucine -> 2 H2O + Leucyl-Alanyl-Arginine  (cytosol)

26. Metabolism (Formation/Degradation) of LeuAlaArg (LEUALAARGr)
   2 H2O + Leucyl-Alanyl-Arginine -> alanine + arginine + leucine  (cytosol)

27. Metabolism (Formation/Degradation) of PheLysAla (reversible) (PHELYSALAr_REV)
   alanine + lysine + phenylalanine -> 2 H2O + Phenylalanyl-Lysyl-Alanine  (cytosol)

28. Metabolism (Formation/Degradation) of PheLysAla (PHELYSALAr)
   2 H2O + Phenylalanyl-Lysyl-Alanine -> alanine + lysine + phenylalanine  (cytosol)

29. Metabolism (Formation/Degradation) of SerArgAla (reversible) (SERARGALAr_REV)
   alanine + arginine + serine -> 2 H2O + Seryl-Arginyl-Alanine  (cytosol)

30. Metabolism (Formation/Degradation) of SerArgAla (SERARGALAr)
   2 H2O + Seryl-Arginyl-Alanine -> alanine + arginine + serine  (cytosol)

31. Metabolism (Formation/Degradation) of TrpAlaPro (reversible) (TRPALAPROr_REV)
   alanine + proline + tryptophan -> 2 H2O + Tryptophanyl-Alanyl-Proline  (cytosol)

32. Metabolism (Formation/Degradation) of TrpAlaPro (TRPALAPROr)
   2 H2O + Tryptophanyl-Alanyl-Proline -> alanine + proline + tryptophan  (cytosol)

33. Metabolism (Formation/Degradation) of TrpArgAla (reversible) (TRPARGALAr_REV)
   alanine + arginine + tryptophan -> 2 H2O + Tryptophanyl-Arginyl-Alanine  (cytosol)

34. Metabolism (Formation/Degradation) of TrpArgAla (TRPARGALAr)
   2 H2O + Tryptophanyl-Arginyl-Alanine -> alanine + arginine + tryptophan  (cytosol)

35. Metabolism (Formation/Degradation) of TyrAla (reversible) (TYRALAr_REV)
   alanine + tyrosine -> H2O + Tyrosyl-Alanine  (cytosol)

36. Metabolism (Formation/Degradation) of TyrAla (TYRALAr)
   H2O + Tyrosyl-Alanine -> alanine + tyrosine  (cytosol)

37. Metabolism (Formation/Degradation) of TyrAlaPhe (reversible) (TYRALAPHEr_REV)
   alanine + phenylalanine + tyrosine -> 2 H2O + Tyrosyl-Alaninyl-Phenylalanine  (cytosol)

38. Metabolism (Formation/Degradation) of TyrAlaPhe (TYRALAPHEr)
   2 H2O + Tyrosyl-Alaninyl-Phenylalanine -> alanine + phenylalanine + tyrosine  (cytosol)

39. Metabolism (Formation/Degradation) of ArgLeuPhe (reversible) (ARGLEUPHEr_REV)
   arginine + leucine + phenylalanine -> 2 H2O + Arginyl-Leucyl-Phenylalanine  (cytosol)

40. Metabolism (Formation/Degradation) of ArgLeuPhe (ARGLEUPHEr)
   2 H2O + Arginyl-Leucyl-Phenylalanine -> arginine + leucine + phenylalanine  (cytosol)

41. Metabolism (Formation/Degradation) of ArgAlaAla (ARGALAALAr)
   arginine + D-Alanyl-D-Alanine -> H2O + Arginyl-Alanyl-Alanine  (cytosol)

42. Metabolism (Formation/Degradation) of ArgAlaAla (reversible) (ARGALAALAr_REV)
   H2O + Arginyl-Alanyl-Alanine -> arginine + D-Alanyl-D-Alanine  (cytosol)

43. Metabolism (Formation/Degradation) of ArgGlyGly (ARGGLYGLYr)
   arginine + Glycyl-Glycine -> H2O + Arginyl-Glycyl-Glycine  (cytosol)

44. Metabolism (Formation/Degradation) of ArgGlyGly (reversible) (ARGGLYGLYr_REV)
   H2O + Arginyl-Glycyl-Glycine -> arginine + Glycyl-Glycine  (cytosol)

45. Metabolism (Formation/Degradation) of ArgArg (reversible) (ARGARGr_REV)
   2 arginine -> H2O + Arginyl-Arginine  (cytosol)

46. Metabolism (Formation/Degradation) of ArgArg (ARGARGr)
   H2O + Arginyl-Arginine -> 2 arginine  (cytosol)

47. Metabolism (Formation/Degradation) of ArgArgLys (reversible) (ARGARGLYSr_REV)
   2 arginine + lysine -> 2 H2O + Arginyl-Arginyl-Lysine  (cytosol)

48. Metabolism (Formation/Degradation) of ArgArgLys (ARGARGLYSr)
   2 H2O + Arginyl-Arginyl-Lysine -> 2 arginine + lysine  (cytosol)

49. Metabolism (Formation/Degradation) of ArgArgMet (reversible) (ARGARGMETr_REV)
   2 arginine + methionine -> 2 H2O + Arginyl-Arginyl-Metheonine  (cytosol)

50. Metabolism (Formation/Degradation) of ArgArgMet (ARGARGMETr)
   2 H2O + Arginyl-Arginyl-Metheonine -> 2 arginine + methionine  (cytosol)

51. Metabolism (Formation/Degradation) of ArgCysGly (reversible) (ARGCYSGLYr_REV)
   arginine + cysteine + glycine -> 2 H2O + Arginyl-Cystinyl-Glycine  (cytosol)

52. Metabolism (Formation/Degradation) of ArgCysGly (ARGCYSGLYr)
   2 H2O + Arginyl-Cystinyl-Glycine -> arginine + cysteine + glycine  (cytosol)

53. Metabolism (Formation/Degradation) of ArgCysSer (reversible) (ARGCYSSERr_REV)
   arginine + cysteine + serine -> 2 H2O + Arginyl-Cystinyl-Serine  (cytosol)

54. Metabolism (Formation/Degradation) of ArgCysSer (ARGCYSSERr)
   2 H2O + Arginyl-Cystinyl-Serine -> arginine + cysteine + serine  (cytosol)

55. Metabolism (Formation/Degradation) of ArgGluGlu (reversible) (ARGGLUGLUr_REV)
   arginine + 2 glutamate -> 2 H2O + Arginyl-Glutamyl-Glutamate  (cytosol)

56. Metabolism (Formation/Degradation) of ArgGluGlu (ARGGLUGLUr)
   2 H2O + Arginyl-Glutamyl-Glutamate -> arginine + 2 glutamate  (cytosol)

57. Metabolism (Formation/Degradation) of ArgGluPro (reversible) (ARGGLUPROr_REV)
   arginine + glutamate + proline -> 2 H2O + Arginyl-Glutamyl-Proline  (cytosol)

58. Metabolism (Formation/Degradation) of ArgGluPro (ARGGLUPROr)
   2 H2O + Arginyl-Glutamyl-Proline -> arginine + glutamate + proline  (cytosol)

59. Metabolism (Formation/Degradation) of ArgHisThr (reversible) (ARGHISTHRr_REV)
   arginine + histidine + threonine -> 2 H2O + Arginyl-Histidyl-Threonine  (cytosol)

60. Metabolism (Formation/Degradation) of ArgHisThr (ARGHISTHRr)
   2 H2O + Arginyl-Histidyl-Threonine -> arginine + histidine + threonine  (cytosol)

61. Metabolism (Formation/Degradation) of ArgLysAsp (reversible) (ARGLYSASPr_REV)
   arginine + aspartate + lysine -> 2 H2O + Arginyl-Lysyl-Aspartate  (cytosol)

62. Metabolism (Formation/Degradation) of ArgLysAsp (ARGLYSASPr)
   2 H2O + Arginyl-Lysyl-Aspartate -> arginine + aspartate + lysine  (cytosol)

63. Metabolism (Formation/Degradation) of ArgPheArg (reversible) (ARGPHEARGr_REV)
   2 arginine + phenylalanine -> 2 H2O + Arginyl-Phenylalanine-Arginine  (cytosol)

64. Metabolism (Formation/Degradation) of ArgPheArg (ARGPHEARGr)
   2 H2O + Arginyl-Phenylalanine-Arginine -> 2 arginine + phenylalanine  (cytosol)

65. Metabolism (Formation/Degradation) of ArgProMet (reversible) (ARGPROMETr_REV)
   arginine + methionine + proline -> 2 H2O + Arginyl-Prolyl-Methionine  (cytosol)

66. Metabolism (Formation/Degradation) of ArgProMet (ARGPROMETr)
   2 H2O + Arginyl-Prolyl-Methionine -> arginine + methionine + proline  (cytosol)

67. Metabolism (Formation/Degradation) of ArgProThr (reversible) (ARGPROTHRr_REV)
   arginine + proline + threonine -> 2 H2O + Arginyl-Prolyl-Threonine  (cytosol)

68. Metabolism (Formation/Degradation) of ArgProThr (ARGPROTHRr)
   2 H2O + Arginyl-Prolyl-Threonine -> arginine + proline + threonine  (cytosol)

69. Metabolism (Formation/Degradation) of ArgSerSer (reversible) (ARGSERSERr_REV)
   arginine + 2 serine -> 2 H2O + Arginyl-Seryl-Serine  (cytosol)

70. Metabolism (Formation/Degradation) of ArgSerSer (ARGSERSERr)
   2 H2O + Arginyl-Seryl-Serine -> arginine + 2 serine  (cytosol)

71. Metabolism (Formation/Degradation) of ArgtyrVal (reversible) (ARGTYRVALr_REV)
   arginine + tyrosine + valine -> 2 H2O + Argtyrval  (cytosol)

72. Metabolism (Formation/Degradation) of ArgtyrVal (ARGTYRVALr)
   2 H2O + Argtyrval -> arginine + tyrosine + valine  (cytosol)

73. Metabolism (Formation/Degradation) of ArgValCys (reversible) (ARGVALCYSr_REV)
   arginine + cysteine + valine -> 2 H2O + Arginyl-Valyl-Cysteine  (cytosol)

74. Metabolism (Formation/Degradation) of ArgValCys (ARGVALCYSr)
   2 H2O + Arginyl-Valyl-Cysteine -> arginine + cysteine + valine  (cytosol)

75. Metabolism (Formation/Degradation) of ArgValTrp (reversible) (ARGVALTRPr_REV)
   arginine + tryptophan + valine -> 2 H2O + Arginyl-Valyl-Tryptophan  (cytosol)

76. Metabolism (Formation/Degradation) of ArgValTrp (ARGVALTRPr)
   2 H2O + Arginyl-Valyl-Tryptophan -> arginine + tryptophan + valine  (cytosol)

77. Metabolism (Formation/Degradation) of AsnAsnArg (reversible) (ASNASNARGr_REV)
   arginine + 2 asparagine -> 2 H2O + Asparaginyl-Asparaginyl-Arginine  (cytosol)

78. Metabolism (Formation/Degradation) of AsnAsnArg (ASNASNARGr)
   2 H2O + Asparaginyl-Asparaginyl-Arginine -> arginine + 2 asparagine  (cytosol)

79. Metabolism (Formation/Degradation) of GluArgLeu (reversible) (GLUARGLEUr_REV)
   arginine + glutamate + leucine -> 2 H2O + Glutaminyl-Arginyl-Leucine  (cytosol)

80. Metabolism (Formation/Degradation) of GluArgLeu (GLUARGLEUr)
   2 H2O + Glutaminyl-Arginyl-Leucine -> arginine + glutamate + leucine  (cytosol)

81. Metabolism (Formation/Degradation) of HisArgCys (reversible) (HISARGCYSr_REV)
   arginine + cysteine + histidine -> 2 H2O + Histidyl-Arginyl-Cysteine  (cytosol)

82. Metabolism (Formation/Degradation) of HisArgCys (HISARGCYSr)
   2 H2O + Histidyl-Arginyl-Cysteine -> arginine + cysteine + histidine  (cytosol)

83. Metabolism (Formation/Degradation) of HisArgSer (reversible) (HISARGSERr_REV)
   arginine + histidine + serine -> 2 H2O + Histidyl-Arginyl-Serine  (cytosol)

84. Metabolism (Formation/Degradation) of HisArgSer (HISARGSERr)
   2 H2O + Histidyl-Arginyl-Serine -> arginine + histidine + serine  (cytosol)

85. Metabolism (Formation/Degradation) of HisPheArg (reversible) (HISPHEARGr_REV)
   arginine + histidine + phenylalanine -> 2 H2O + Histidyl-Phenylalanyl-Arginine  (cytosol)

86. Metabolism (Formation/Degradation) of HisPheArg (HISPHEARGr)
   2 H2O + Histidyl-Phenylalanyl-Arginine -> arginine + histidine + phenylalanine  (cytosol)

87. Metabolism (Formation/Degradation) of IleArgIle (reversible) (ILEARGILEr_REV)
   arginine + 2 isoleucine -> 2 H2O + Isoleucyl-Arginyl-Isoleucine  (cytosol)

88. Metabolism (Formation/Degradation) of IleArgIle (ILEARGILEr)
   2 H2O + Isoleucyl-Arginyl-Isoleucine -> arginine + 2 isoleucine  (cytosol)

89. Metabolism (Formation/Degradation) of IleGlyArg (reversible) (ILEGLYARGr_REV)
   arginine + glycine + isoleucine -> 2 H2O + Isolecyl-Glycyl-Arginine  (cytosol)

90. Metabolism (Formation/Degradation) of IleGlyArg (ILEGLYARGr)
   2 H2O + Isolecyl-Glycyl-Arginine -> arginine + glycine + isoleucine  (cytosol)

91. Metabolism (Formation/Degradation) of IleSerArg (reversible) (ILESERARGr_REV)
   arginine + isoleucine + serine -> 2 H2O + Isolecyl-Seryl-Arginine  (cytosol)

92. Metabolism (Formation/Degradation) of IleSerArg (ILESERARGr)
   2 H2O + Isolecyl-Seryl-Arginine -> arginine + isoleucine + serine  (cytosol)

93. Metabolism (Formation/Degradation) of LeuProArg (reversible) (LEUPROARGr_REV)
   arginine + leucine + proline -> 2 H2O + Leucyl-Prolyl-Arginine  (cytosol)

94. Metabolism (Formation/Degradation) of LeuProArg (LEUPROARGr)
   2 H2O + Leucyl-Prolyl-Arginine -> arginine + leucine + proline  (cytosol)

95. Metabolism (Formation/Degradation) of LeuTrpArg (reversible) (LEUTRPARGr_REV)
   arginine + leucine + tryptophan -> 2 H2O + Leucyl-Tryptophanyl-Arginine  (cytosol)

96. Metabolism (Formation/Degradation) of LeuTrpArg (LEUTRPARGr)
   2 H2O + Leucyl-Tryptophanyl-Arginine -> arginine + leucine + tryptophan  (cytosol)

97. Metabolism (Formation/Degradation) of LysArgLeu (reversible) (LYSARGLEUr_REV)
   arginine + leucine + lysine -> H+ + 2 H2O + Lysyl-Arginyl-Leucine  (cytosol)

98. Metabolism (Formation/Degradation) of LysArgLeu (LYSARGLEUr)
   H+ + 2 H2O + Lysyl-Arginyl-Leucine -> arginine + leucine + lysine  (cytosol)

99. Metabolism (Formation/Degradation) of LysTrpArg (reversible) (LYSTRPARGr_REV)
   arginine + lysine + tryptophan -> 2 H2O + Lysyl-Tryptophanyl-Arginine  (cytosol)

100. Metabolism (Formation/Degradation) of LysTrpArg (LYSTRPARGr)
   2 H2O + Lysyl-Tryptophanyl-Arginine -> arginine + lysine + tryptophan  (cytosol)

101. Metabolism (Formation/Degradation) of MetArgLeu (reversible) (METARGLEUr_REV)
   arginine + leucine + methionine -> 2 H2O + Methionyl-Arginyl-Leucine  (cytosol)

102. Metabolism (Formation/Degradation) of MetArgLeu (METARGLEUr)
   2 H2O + Methionyl-Arginyl-Leucine -> arginine + leucine + methionine  (cytosol)

103. Metabolism (Formation/Degradation) of MetGlyArg (reversible) (METGLYARGr_REV)
   arginine + glycine + methionine -> 2 H2O + Methionyl-Glycyl-Arginine  (cytosol)

104. Metabolism (Formation/Degradation) of MetGlyArg (METGLYARGr)
   2 H2O + Methionyl-Glycyl-Arginine -> arginine + glycine + methionine  (cytosol)

105. Metabolism (Formation/Degradation) of MetPheArg (reversible) (METPHEARGr_REV)
   arginine + methionine + phenylalanine -> 2 H2O + Methionyl-Phenylalanyl-Arginine  (cytosol)

106. Metabolism (Formation/Degradation) of MetPheArg (METPHEARGr)
   2 H2O + Methionyl-Phenylalanyl-Arginine -> arginine + methionine + phenylalanine  (cytosol)

107. Metabolism (Formation/Degradation) of PheProArg (reversible) (PHEPROARGr_REV)
   arginine + phenylalanine + proline -> 2 H2O + Phenylalanyl-Prolyl-Arginine  (cytosol)

108. Metabolism (Formation/Degradation) of PheProArg (PHEPROARGr)
   2 H2O + Phenylalanyl-Prolyl-Arginine -> arginine + phenylalanine + proline  (cytosol)

109. Metabolism (Formation/Degradation) of ProArgAsp (reversible) (PROARGASPr_REV)
   arginine + aspartate + proline -> 2 H2O + Prolyl-Arginyl-Aspartate  (cytosol)

110. Metabolism (Formation/Degradation) of ProArgAsp (PROARGASPr)
   2 H2O + Prolyl-Arginyl-Aspartate -> arginine + aspartate + proline  (cytosol)

111. Metabolism (Formation/Degradation) of ProArgCys (reversible) (PROARGCYSr_REV)
   arginine + cysteine + proline -> 2 H2O + Prolyl-Arginyl-Cysteine  (cytosol)

112. Metabolism (Formation/Degradation) of ProArgCys (PROARGCYSr)
   2 H2O + Prolyl-Arginyl-Cysteine -> arginine + cysteine + proline  (cytosol)

113. Metabolism (Formation/Degradation) of ProLeuArg (reversible) (PROLEUARGr_REV)
   arginine + leucine + proline -> 2 H2O + Prolyl-Leucyl-Arginine  (cytosol)

114. Metabolism (Formation/Degradation) of ProLeuArg (PROLEUARGr)
   2 H2O + Prolyl-Leucyl-Arginine -> arginine + leucine + proline  (cytosol)

115. Metabolism (Formation/Degradation) of ProProArg (reversible) (PROPROARGr_REV)
   arginine + 2 proline -> 2 H2O + Prolyl-Prolyl-Arginine  (cytosol)

116. Metabolism (Formation/Degradation) of ProProArg (PROPROARGr)
   2 H2O + Prolyl-Prolyl-Arginine -> arginine + 2 proline  (cytosol)

117. Metabolism (Formation/Degradation) of SerArgTrp (reversible) (SERARGTRPr_REV)
   arginine + serine + tryptophan -> 2 H2O + Seryl-Arginyl-Tryptophan  (cytosol)

118. Metabolism (Formation/Degradation) of SerArgTrp (SERARGTRPr)
   2 H2O + Seryl-Arginyl-Tryptophan -> arginine + serine + tryptophan  (cytosol)

119. Metabolism (Formation/Degradation) of SerCysArg (reversible) (SERCYSARGr_REV)
   arginine + cysteine + serine -> 2 H2O + Seryl-Cysteinyl-Arginine  (cytosol)

120. Metabolism (Formation/Degradation) of SerCysArg (SERCYSARGr)
   2 H2O + Seryl-Cysteinyl-Arginine -> arginine + cysteine + serine  (cytosol)

121. Metabolism (Formation/Degradation) of ThrArgtyr (reversible) (THRARGTYRr_REV)
   arginine + threonine + tyrosine -> 2 H2O + Threonyl-Arginyl-Tyrosine  (cytosol)

122. Metabolism (Formation/Degradation) of ThrArgtyr (THRARGTYRr)
   2 H2O + Threonyl-Arginyl-Tyrosine -> arginine + threonine + tyrosine  (cytosol)

123. Metabolism (Formation/Degradation) of ThrIleArg (reversible) (THRILEARGr_REV)
   arginine + isoleucine + threonine -> 2 H2O + Threonyl-Isoleucyl-Arginine  (cytosol)

124. Metabolism (Formation/Degradation) of ThrIleArg (THRILEARGr)
   2 H2O + Threonyl-Isoleucyl-Arginine -> arginine + isoleucine + threonine  (cytosol)

125. Metabolism (Formation/Degradation) of ThrMetArg (reversible) (THRMETARGr_REV)
   arginine + methionine + threonine -> 2 H2O + Threonyl-Methionyl-Arginine  (cytosol)

126. Metabolism (Formation/Degradation) of ThrMetArg (THRMETARGr)
   2 H2O + Threonyl-Methionyl-Arginine -> arginine + methionine + threonine  (cytosol)

127. Metabolism (Formation/Degradation) of ThrPheArg (reversible) (THRPHEARGr_REV)
   arginine + phenylalanine + threonine -> 2 H2O + Threonyl-Phenylalanyl-Arginine  (cytosol)

128. Metabolism (Formation/Degradation) of ThrPheArg (THRPHEARGr)
   2 H2O + Threonyl-Phenylalanyl-Arginine -> arginine + phenylalanine + threonine  (cytosol)

129. Metabolism (Formation/Degradation) of ThrSerArg (reversible) (THRSERARGr_REV)
   arginine + serine + threonine -> 2 H2O + Threonyl-Seryl-Arginine  (cytosol)

130. Metabolism (Formation/Degradation) of ThrSerArg (THRSERARGr)
   2 H2O + Threonyl-Seryl-Arginine -> arginine + serine + threonine  (cytosol)

131. Metabolism (Formation/Degradation) of ThrThrArg (reversible) (THRTHRARGr_REV)
   arginine + 2 threonine -> 2 H2O + Threonyl-Threonyl-Arginine  (cytosol)

132. Metabolism (Formation/Degradation) of ThrThrArg (THRTHRARGr)
   2 H2O + Threonyl-Threonyl-Arginine -> arginine + 2 threonine  (cytosol)

133. Metabolism (Formation/Degradation) of TrpMetArg (reversible) (TRPMETARGr_REV)
   arginine + methionine + tryptophan -> 2 H2O + Tryptophanyl-Methionyl-Arginine  (cytosol)

134. Metabolism (Formation/Degradation) of TrpMetArg (TRPMETARGr)
   2 H2O + Tryptophanyl-Methionyl-Arginine -> arginine + methionine + tryptophan  (cytosol)

135. Metabolism (Formation/Degradation) of TyrArgGlu (reversible) (TYRARGGLUr_REV)
   arginine + glutamate + tyrosine -> 2 H2O + Tyrosyl-Arginyl-Glutamate  (cytosol)

136. Metabolism (Formation/Degradation) of TyrArgGlu (TYRARGGLUr)
   2 H2O + Tyrosyl-Arginyl-Glutamate -> arginine + glutamate + tyrosine  (cytosol)

137. Metabolism (Formation/Degradation) of TyrArgSer (reversible) (TYRARGSERr_REV)
   arginine + serine + tyrosine -> 2 H2O + Tyrosyl-Arginyl-Serine  (cytosol)

138. Metabolism (Formation/Degradation) of TyrArgSer (TYRARGSERr)
   2 H2O + Tyrosyl-Arginyl-Serine -> arginine + serine + tyrosine  (cytosol)

139. Metabolism (Formation/Degradation) of TyrAspArg (reversible) (TYRASPARGr_REV)
   arginine + aspartate + tyrosine -> 2 H2O + Tyrosyl-Aspartyl-Arginine  (cytosol)

140. Metabolism (Formation/Degradation) of TyrAspArg (TYRASPARGr)
   2 H2O + Tyrosyl-Aspartyl-Arginine -> arginine + aspartate + tyrosine  (cytosol)

141. Metabolism (Formation/Degradation) of TyrLeuArg (reversible) (TYRLEUARGr_REV)
   arginine + leucine + tyrosine -> 2 H2O + Tyrosyl-Leucyl-Arginine  (cytosol)

142. Metabolism (Formation/Degradation) of TyrLeuArg (TYRLEUARGr)
   2 H2O + Tyrosyl-Leucyl-Arginine -> arginine + leucine + tyrosine  (cytosol)

143. Metabolism (Formation/Degradation) of ValArgGly (reversible) (VALARGGLYr_REV)
   arginine + glycine + valine -> 2 H2O + Valyl-Arginyl-Glycine  (cytosol)

144. Metabolism (Formation/Degradation) of ValArgGly (VALARGGLYr)
   2 H2O + Valyl-Arginyl-Glycine -> arginine + glycine + valine  (cytosol)

145. Metabolism (Formation/Degradation) of ValPheArg (reversible) (VALPHEARGr_REV)
   arginine + phenylalanine + valine -> 2 H2O + Valyl-Phenylalanyl-Arginine  (cytosol)

146. Metabolism (Formation/Degradation) of ValPheArg (VALPHEARGr)
   2 H2O + Valyl-Phenylalanyl-Arginine -> arginine + phenylalanine + valine  (cytosol)

147. Metabolism (Formation/Degradation) of ValSerArg (reversible) (VALSERARGr_REV)
   arginine + serine + valine -> 2 H2O + Valyl-Seryl-Arginine  (cytosol)

148. Metabolism (Formation/Degradation) of ValSerArg (VALSERARGr)
   2 H2O + Valyl-Seryl-Arginine -> arginine + serine + valine  (cytosol)

149. Metabolism (Formation/Degradation) of CysSerMet (reversible) (CYSSERMETr_REV)
   cysteine + methionine + serine -> 2 H2O + Cystyl-Seryl-Methionine  (cytosol)

150. Metabolism (Formation/Degradation) of CysSerMet (CYSSERMETr)
   2 H2O + Cystyl-Seryl-Methionine -> cysteine + methionine + serine  (cytosol)

151. Metabolism (Formation/Degradation) of AsnCysCys (reversible) (ASNCYSCYSr_REV)
   asparagine + 2 cysteine -> 2 H2O + Asparaginyl-Cysteinyl-Cysteine  (cytosol)

152. Metabolism (Formation/Degradation) of AsnCysCys (ASNCYSCYSr)
   2 H2O + Asparaginyl-Cysteinyl-Cysteine -> asparagine + 2 cysteine  (cytosol)

153. Metabolism (Formation/Degradation) of AsnMetPro (reversible) (ASNMETPROr_REV)
   asparagine + methionine + proline -> 2 H2O + Asparaginyl-Methionyl-Proline  (cytosol)

154. Metabolism (Formation/Degradation) of AsnMetPro (ASNMETPROr)
   2 H2O + Asparaginyl-Methionyl-Proline -> asparagine + methionine + proline  (cytosol)

155. Metabolism (Formation/Degradation) of AsnPheAsp (reversible) (ASNPHEASPr_REV)
   asparagine + aspartate + phenylalanine -> 2 H2O + Asparaginyl-Phenylalanyl-Aspartate  (cytosol)

156. Metabolism (Formation/Degradation) of AsnPheAsp (ASNPHEASPr)
   2 H2O + Asparaginyl-Phenylalanyl-Aspartate -> asparagine + aspartate + phenylalanine  (cytosol)

157. Metabolism (Formation/Degradation) of AsnPheCys (reversible) (ASNPHECYSr_REV)
   asparagine + cysteine + phenylalanine -> 2 H2O + Asparaginyl-Phenylalanyl-Cysteine  (cytosol)

158. Metabolism (Formation/Degradation) of AsnPheCys (ASNPHECYSr)
   2 H2O + Asparaginyl-Phenylalanyl-Cysteine -> asparagine + cysteine + phenylalanine  (cytosol)

159. Metabolism (Formation/Degradation) of AsntyrGly (reversible) (ASNTYRGLYr_REV)
   asparagine + glycine + tyrosine -> 2 H2O + Asparaginyl-Tyrosyl-Glycine  (cytosol)

160. Metabolism (Formation/Degradation) of AsntyrGly (ASNTYRGLYr)
   2 H2O + Asparaginyl-Tyrosyl-Glycine -> asparagine + glycine + tyrosine  (cytosol)

161. Metabolism (Formation/Degradation) of AsntyrPhe (reversible) (ASNTYRPHEr_REV)
   asparagine + phenylalanine + tyrosine -> 2 H2O + Asparaginyl-Tyrosyl-Phenylalanine  (cytosol)

162. Metabolism (Formation/Degradation) of AsntyrPhe (ASNTYRPHEr)
   2 H2O + Asparaginyl-Tyrosyl-Phenylalanine -> asparagine + phenylalanine + tyrosine  (cytosol)

163. Metabolism (Formation/Degradation) of AsntyrThr (reversible) (ASNTYRTHRr_REV)
   asparagine + threonine + tyrosine -> 2 H2O + Asparaginyl-Tyrosyl-Threonine  (cytosol)

164. Metabolism (Formation/Degradation) of AsntyrThr (ASNTYRTHRr)
   2 H2O + Asparaginyl-Tyrosyl-Threonine -> asparagine + threonine + tyrosine  (cytosol)

165. Metabolism (Formation/Degradation) of AspAsnGlu (reversible) (ASPASNGLUr_REV)
   asparagine + aspartate + glutamate -> 2 H2O + Aspartyl-Asparaginyl-Glutamate  (cytosol)

166. Metabolism (Formation/Degradation) of AspAsnGlu (ASPASNGLUr)
   2 H2O + Aspartyl-Asparaginyl-Glutamate -> asparagine + aspartate + glutamate  (cytosol)

167. Metabolism (Formation/Degradation) of AspValAsn (reversible) (ASPVALASNr_REV)
   asparagine + aspartate + valine -> 2 H2O + Aspartyl-Valyl-Asparagine  (cytosol)

168. Metabolism (Formation/Degradation) of AspValAsn (ASPVALASNr)
   2 H2O + Aspartyl-Valyl-Asparagine -> asparagine + aspartate + valine  (cytosol)

169. Metabolism (Formation/Degradation) of CysAsnMet (reversible) (CYSASNMETr_REV)
   asparagine + cysteine + methionine -> 2 H2O + Cystyl-Asparaginyl-Methionine  (cytosol)

170. Metabolism (Formation/Degradation) of CysAsnMet (CYSASNMETr)
   2 H2O + Cystyl-Asparaginyl-Methionine -> asparagine + cysteine + methionine  (cytosol)

171. Metabolism (Formation/Degradation) of CystyrAsn (reversible) (CYSTYRASNr_REV)
   asparagine + cysteine + tyrosine -> 2 H2O + Cystyl-Tyrosyl-Asparagine  (cytosol)

172. Metabolism (Formation/Degradation) of CystyrAsn (CYSTYRASNr)
   2 H2O + Cystyl-Tyrosyl-Asparagine -> asparagine + cysteine + tyrosine  (cytosol)

173. Metabolism (Formation/Degradation) of GlnAsnGln (reversible) (GLNASNGLNr_REV)
   asparagine + 2 glutamine -> 2 H2O + Glutaminyl-Asparaginyl-Glutamine  (cytosol)

174. Metabolism (Formation/Degradation) of GlnAsnGln (GLNASNGLNr)
   2 H2O + Glutaminyl-Asparaginyl-Glutamine -> asparagine + 2 glutamine  (cytosol)

175. Metabolism (Formation/Degradation) of GluAsnLeu (reversible) (GLUASNLEUr_REV)
   asparagine + glutamate + leucine -> 2 H2O + Glutaminyl-Asparaginyl-Leucine  (cytosol)

176. Metabolism (Formation/Degradation) of GluAsnLeu (GLUASNLEUr)
   2 H2O + Glutaminyl-Asparaginyl-Leucine -> asparagine + glutamate + leucine  (cytosol)

177. Metabolism (Formation/Degradation) of GlyHisAsn (reversible) (GLYHISASNr_REV)
   asparagine + glycine + histidine -> 2 H2O + Glycyl-Histidyl-Asparagine  (cytosol)

178. Metabolism (Formation/Degradation) of GlyHisAsn (GLYHISASNr)
   2 H2O + Glycyl-Histidyl-Asparagine -> asparagine + glycine + histidine  (cytosol)

179. Metabolism (Formation/Degradation) of IleAsnHis (reversible) (ILEASNHISr_REV)
   asparagine + histidine + isoleucine -> 2 H2O + Isoleucyl-Asparaginyl-Histidine  (cytosol)

180. Metabolism (Formation/Degradation) of IleAsnHis (ILEASNHISr)
   2 H2O + Isoleucyl-Asparaginyl-Histidine -> asparagine + histidine + isoleucine  (cytosol)

181. Metabolism (Formation/Degradation) of LeuAsnAsp (reversible) (LEUASNASPr_REV)
   asparagine + aspartate + leucine -> 2 H2O + Leucyl-Asparaginyl-Aspartate  (cytosol)

182. Metabolism (Formation/Degradation) of LeuAsnAsp (LEUASNASPr)
   2 H2O + Leucyl-Asparaginyl-Aspartate -> asparagine + aspartate + leucine  (cytosol)

183. Metabolism (Formation/Degradation) of MetAsntyr (reversible) (METASNTYRr_REV)
   asparagine + methionine + tyrosine -> 2 H2O + Methionyl-Asparaginyl-Tyrosine  (cytosol)

184. Metabolism (Formation/Degradation) of MetAsntyr (METASNTYRr)
   2 H2O + Methionyl-Asparaginyl-Tyrosine -> asparagine + methionine + tyrosine  (cytosol)

185. Metabolism (Formation/Degradation) of PheAsnMet (reversible) (PHEASNMETr_REV)
   asparagine + methionine + phenylalanine -> 2 H2O + Phenylalanyl-Asparaginyl-Methionine  (cytosol)

186. Metabolism (Formation/Degradation) of PheAsnMet (PHEASNMETr)
   2 H2O + Phenylalanyl-Asparaginyl-Methionine -> asparagine + methionine + phenylalanine  (cytosol)

187. Metabolism (Formation/Degradation) of PhePheAsn (reversible) (PHEPHEASNr_REV)
   asparagine + 2 phenylalanine -> 2 H2O + Phenylalanyl-Phenylalaninyl-Asparagine  (cytosol)

188. Metabolism (Formation/Degradation) of PhePheAsn (PHEPHEASNr)
   2 H2O + Phenylalanyl-Phenylalaninyl-Asparagine -> asparagine + 2 phenylalanine  (cytosol)

189. Metabolism (Formation/Degradation) of ProAsnCys (reversible) (PROASNCYSr_REV)
   asparagine + cysteine + proline -> 2 H2O + Prolyl-Asparaginyl-Cysteine  (cytosol)

190. Metabolism (Formation/Degradation) of ProAsnCys (PROASNCYSr)
   2 H2O + Prolyl-Asparaginyl-Cysteine -> asparagine + cysteine + proline  (cytosol)

191. Metabolism (Formation/Degradation) of ThrAsntyr (reversible) (THRASNTYRr_REV)
   asparagine + threonine + tyrosine -> 2 H2O + Threonyl-Asparaginyl-Tyrosine  (cytosol)

192. Metabolism (Formation/Degradation) of ThrAsntyr (THRASNTYRr)
   2 H2O + Threonyl-Asparaginyl-Tyrosine -> asparagine + threonine + tyrosine  (cytosol)

193. Metabolism (Formation/Degradation) of ValHisAsn (reversible) (VALHISASNr_REV)
   asparagine + histidine + valine -> 2 H2O + Valyl-Histidyl-Asparagine  (cytosol)

194. Metabolism (Formation/Degradation) of ValHisAsn (VALHISASNr)
   2 H2O + Valyl-Histidyl-Asparagine -> asparagine + histidine + valine  (cytosol)

195. Metabolism (Formation/Degradation) of AspHisCys (reversible) (ASPHISCYSr_REV)
   aspartate + cysteine + histidine -> 2 H2O + Aspartyl-Histidyl-Cysteine  (cytosol)

196. Metabolism (Formation/Degradation) of AspHisCys (ASPHISCYSr)
   2 H2O + Aspartyl-Histidyl-Cysteine -> aspartate + cysteine + histidine  (cytosol)

197. Metabolism (Formation/Degradation) of AspGlu (reversible) (ASPGLUr_REV)
   aspartate + glutamate -> H2O + Aspartyl-Glutamate  (cytosol)

198. Metabolism (Formation/Degradation) of AspGlu (ASPGLUr)
   H2O + Aspartyl-Glutamate -> aspartate + glutamate  (cytosol)

199. Metabolism (Formation/Degradation) of AspGluPro (reversible) (ASPGLUPROr_REV)
   aspartate + glutamate + proline -> 2 H2O + Aspartyl-Glutamyl-Proline  (cytosol)

200. Metabolism (Formation/Degradation) of AspGluPro (ASPGLUPROr)
   2 H2O + Aspartyl-Glutamyl-Proline -> aspartate + glutamate + proline  (cytosol)

201. Metabolism (Formation/Degradation) of AspGluTrp (reversible) (ASPGLUTRPr_REV)
   aspartate + glutamate + tryptophan -> 2 H2O + Aspartyl-Glutamyl-Tryptophan  (cytosol)

202. Metabolism (Formation/Degradation) of AspGluTrp (ASPGLUTRPr)
   2 H2O + Aspartyl-Glutamyl-Tryptophan -> aspartate + glutamate + tryptophan  (cytosol)

203. Metabolism (Formation/Degradation) of AspHisPro (reversible) (ASPHISPROr_REV)
   aspartate + histidine + proline -> 2 H2O + Aspartyl-Histidyl-Proline  (cytosol)

204. Metabolism (Formation/Degradation) of AspHisPro (ASPHISPROr)
   2 H2O + Aspartyl-Histidyl-Proline -> aspartate + histidine + proline  (cytosol)

205. Metabolism (Formation/Degradation) of AspLysGlu (reversible) (ASPLYSGLUr_REV)
   aspartate + glutamate + lysine -> 2 H2O + Aspartyl-Lysyl-Glutamate  (cytosol)

206. Metabolism (Formation/Degradation) of AspLysGlu (ASPLYSGLUr)
   2 H2O + Aspartyl-Lysyl-Glutamate -> aspartate + glutamate + lysine  (cytosol)

207. Metabolism (Formation/Degradation) of AspLysHis (reversible) (ASPLYSHISr_REV)
   aspartate + histidine + lysine -> 2 H2O + Aspartyl-Lysyl-Histidine  (cytosol)

208. Metabolism (Formation/Degradation) of AspLysHis (ASPLYSHISr)
   2 H2O + Aspartyl-Lysyl-Histidine -> aspartate + histidine + lysine  (cytosol)

209. Metabolism (Formation/Degradation) of AspMetAsp (reversible) (ASPMETASPr_REV)
   2 aspartate + methionine -> 2 H2O + Aspartyl-Methionyl-Aspartate  (cytosol)

210. Metabolism (Formation/Degradation) of AspMetAsp (ASPMETASPr)
   2 H2O + Aspartyl-Methionyl-Aspartate -> 2 aspartate + methionine  (cytosol)

211. Metabolism (Formation/Degradation) of AspProLys (reversible) (ASPPROLYSr_REV)
   aspartate + lysine + proline -> 2 H2O + Aspartyl-Prolyl-Lysine  (cytosol)

212. Metabolism (Formation/Degradation) of AspProLys (ASPPROLYSr)
   2 H2O + Aspartyl-Prolyl-Lysine -> aspartate + lysine + proline  (cytosol)

213. Metabolism (Formation/Degradation) of CysAspPhe (reversible) (CYSASPPHEr_REV)
   aspartate + cysteine + phenylalanine -> 2 H2O + Cystyl-Aspartyl-Phenylalanine  (cytosol)

214. Metabolism (Formation/Degradation) of CysAspPhe (CYSASPPHEr)
   2 H2O + Cystyl-Aspartyl-Phenylalanine -> aspartate + cysteine + phenylalanine  (cytosol)

215. Metabolism (Formation/Degradation) of HisAsp (reversible) (HISASPr_REV)
   aspartate + histidine -> H2O + Histidyl-Aspartate  (cytosol)

216. Metabolism (Formation/Degradation) of HisAsp (HISASPr)
   H2O + Histidyl-Aspartate -> aspartate + histidine  (cytosol)

217. Metabolism (Formation/Degradation) of IleAsp (reversible) (ILEASPr_REV)
   aspartate + isoleucine -> H2O + Isolecyl-Aspartate  (cytosol)

218. Metabolism (Formation/Degradation) of IleAsp (ILEASPr)
   H2O + Isolecyl-Aspartate -> aspartate + isoleucine  (cytosol)

219. Metabolism (Formation/Degradation) of LeuAspLys (reversible) (LEUASPLYSr_REV)
   aspartate + leucine + lysine -> 2 H2O + Leucyl-Aspartyl-Lysine  (cytosol)

220. Metabolism (Formation/Degradation) of LeuAspLys (LEUASPLYSr)
   2 H2O + Leucyl-Aspartyl-Lysine -> aspartate + leucine + lysine  (cytosol)

221. Metabolism (Formation/Degradation) of PheAsp (reversible) (PHEASPr_REV)
   aspartate + phenylalanine -> H2O + Phenylalanyl-Aspartate  (cytosol)

222. Metabolism (Formation/Degradation) of PheAsp (PHEASPr)
   H2O + Phenylalanyl-Aspartate -> aspartate + phenylalanine  (cytosol)

223. Metabolism (Formation/Degradation) of PheLeuAsp (reversible) (PHELEUASPr_REV)
   aspartate + leucine + phenylalanine -> 2 H2O + Phenylalanyl-Leucyl-Aspartate  (cytosol)

224. Metabolism (Formation/Degradation) of PheLeuAsp (PHELEUASPr)
   2 H2O + Phenylalanyl-Leucyl-Aspartate -> aspartate + leucine + phenylalanine  (cytosol)

225. Metabolism (Formation/Degradation) of TrpAspAsp (reversible) (TRPASPASPr_REV)
   2 aspartate + tryptophan -> 2 H2O + Tryptophanyl-Aspartyl-Aspartate  (cytosol)

226. Metabolism (Formation/Degradation) of TrpAspAsp (TRPASPASPr)
   2 H2O + Tryptophanyl-Aspartyl-Aspartate -> 2 aspartate + tryptophan  (cytosol)

227. Metabolism (Formation/Degradation) of TrpValAsp (reversible) (TRPVALASPr_REV)
   aspartate + tryptophan + valine -> 2 H2O + Tryptophanyl-Valyl-Aspartate  (cytosol)

228. Metabolism (Formation/Degradation) of TrpValAsp (TRPVALASPr)
   2 H2O + Tryptophanyl-Valyl-Aspartate -> aspartate + tryptophan + valine  (cytosol)

229. Metabolism (Formation/Degradation) of TrpGlyAsp (reversible) (TRPGLYASPr_REV)
   aspartate + glycine + tryptophan -> 2 H2O + Tryptophanyl-Glycyl-Aspartate  (cytosol)

230. Metabolism (Formation/Degradation) of TrpGlyAsp (TRPGLYASPr)
   2 H2O + Tryptophanyl-Glycyl-Aspartate -> aspartate + glycine + tryptophan  (cytosol)

231. Metabolism (Formation/Degradation) of GlyHisLys (reversible) (GLYHISLYSr_REV)
   glycine + histidine + lysine -> 2 H2O + Glycyl-Histidyl-Lysine  (cytosol)

232. Metabolism (Formation/Degradation) of GlyHisLys (GLYHISLYSr)
   2 H2O + Glycyl-Histidyl-Lysine -> glycine + histidine + lysine  (cytosol)

233. Metabolism (Formation/Degradation) of GlyLysCys (reversible) (GLYLYSCYSr_REV)
   cysteine + glycine + lysine -> 2 H2O + Glycyl-Lysyl-Cysteine  (cytosol)

234. Metabolism (Formation/Degradation) of GlyLysCys (GLYLYSCYSr)
   2 H2O + Glycyl-Lysyl-Cysteine -> cysteine + glycine + lysine  (cytosol)

235. Metabolism (Formation/Degradation) of CysCys (reversible) (CYSCYSr_REV)
   2 cysteine -> H2O + Cystyl-Cysteine  (cytosol)

236. Metabolism (Formation/Degradation) of CysCys (CYSCYSr)
   H2O + Cystyl-Cysteine -> 2 cysteine  (cytosol)

237. Metabolism (Formation/Degradation) of CysGlnMet (reversible) (CYSGLNMETr_REV)
   cysteine + glutamine + methionine -> 2 H2O + Cystyl-Glutaminyl-Methionine  (cytosol)

238. Metabolism (Formation/Degradation) of CysGlnMet (CYSGLNMETr)
   2 H2O + Cystyl-Glutaminyl-Methionine -> cysteine + glutamine + methionine  (cytosol)

239. Metabolism (Formation/Degradation) of CysGluHis (reversible) (CYSGLUHISr_REV)
   cysteine + glutamate + histidine -> 2 H2O + Cystyl-Glutamyl-Histidine  (cytosol)

240. Metabolism (Formation/Degradation) of CysGluHis (CYSGLUHISr)
   2 H2O + Cystyl-Glutamyl-Histidine -> cysteine + glutamate + histidine  (cytosol)

241. Metabolism (Formation/Degradation) of CysGluTrp (reversible) (CYSGLUTRPr_REV)
   cysteine + glutamate + tryptophan -> 2 H2O + Cystyl-Glutamyl-Tryptophan  (cytosol)